Glycine and Serine Metabolism in an organism or community that the file does not name
Subsystem of SRR9219934.asm1 (Gibbons-Lab/2021_microbiome_course_data), a genome-scale metabolic model of an organism or community that the file does not name. It holds 17 reactions and 28 genes.
The model file names no subsystems; reactions are grouped by the subsystem or pathway that their identifiers have in BiGG, VMH, KEGG or MetaCyc, so a group may be only a fragment of its pathway.

1. 4-hydroxy-L-threonine aldolase (4HTHRA)
   4-Hydroxy-L-threonine <-> Glycolaldehyde + Glycine  (cytosol)
   Genes: k141_176_75

2. Glycine hydroxymethyltransferase, reversible (GHMT2r), EC 2.1.2.1
   L-Serine + 5,6,7,8-Tetrahydrofolate <-> Glycine + H2O + 5,10-Methylenetetrahydrofolate  (cytosol)
   Genes: k141_183_24 or k141_1_103

3. Glycine C-acetyltransferase (GLYAT), EC 2.3.1.29, 2.3.1.37
   Acetyl-CoA + Glycine <-> L-2-Amino-3-oxobutanoate + CoA  (cytosol)
   Genes: k141_149_37

4. (S)-alpha-hydroxyglutarate dehydrogenase (AHGDx), EC 1.1.1.272, 1.1.1.399
   (S)-2-Hydroxyglutarate + NAD+ <-> 2-Oxoglutarate + H+ + NADH  (cytosol)
   Genes: k141_165_74

5. D-serine dehydrogenase (DSERDHr)
   NADP+ + D-Serine <-> 2-Aminomalonate semialdehyde + H+ + NADPH  (cytosol)
   Genes: k141_159_8

6. L-serine dehydrogenase (LSERDHr), EC 1.1.1.276
   NADP+ + L-Serine <-> 2-Aminomalonate semialdehyde + H+ + NADPH  (cytosol)
   Genes: k141_159_8

7. Glycerate kinase (GLYCK2), EC 2.7.1.165, 2.7.1.31
   ATP + (R)-Glycerate -> D-Glycerate 2-phosphate + ADP + H+  (cytosol)
   Genes: k141_136_109 or k141_154_3 or k141_165_223

8. Homoserine dehydrogenase  NADH   irreversible (HSDxi), EC 1.1.1.3
   L-Aspartate 4-semialdehyde + H+ + NADH -> L-Homoserine + NAD+  (cytosol)
   Genes: k141_2_109

9. Phosphoglycerate dehydrogenase (PGCD), EC 1.1.1.95
   3-Phospho-D-glycerate + NAD+ -> 3-Phosphohydroxypyruvate + H+ + NADH  (cytosol)
   Genes: k141_165_74 or k141_185_8

10. Phosphoserine transaminase (PSERT), EC 2.6.1.52
   3-Phosphohydroxypyruvate + L-Glutamate -> 2-Oxoglutarate + O-Phospho-L-serine  (cytosol)
   Genes: k141_176_109

11. Phosphoserine phosphatase (L-serine) (PSP_L), EC 3.1.3.3
   H2O + O-Phospho-L-serine -> Phosphate + L-Serine  (cytosol)
   Genes: k141_39_158 or k141_40_215

12. L-serine deaminase (SERD_L), EC 4.3.1.15, 4.3.1.17, 4.3.1.19
   L-Serine -> Ammonium + Pyruvate  (cytosol)
   Genes: k141_136_104 or k141_136_99 or k141_165_201 or k141_169_202 or k141_60_8 or k141_73_43 or (k141_165_201 and k141_169_202)

13. Phospho-L-serine phosphatase (periplasmic) (PSP_Lpp), EC 3.1.3.3
   H2O + O-Phospho-L-serine -> Phosphate + L-Serine  (periplasm)
   Genes: k141_206_111 or k141_75_50

14. Sarcosine oxidase (SARCOX), EC 1.5.3.1
   H2O + O2 + Sarcosine -> Formaldehyde + Glycine + Hydrogen peroxide  (cytosol)
   Genes: k141_183_27 or k141_31_182

15. D-serine deaminase (SERD_D), EC 4.3.1.18
   D-Serine -> Ammonium + Pyruvate  (cytosol)
   Genes: k141_169_202 or k141_170_123

16. S-2-hydroxyglutarate oxidase (SHGO)
   (S)-2-Hydroxyglutarate + O2 -> 2-Oxoglutarate + Hydrogen peroxide  (cytosol)
   Genes: k141_165_339

17. L-threonine dehydrogenase (THRD), EC 1.1.1.103
   NAD+ + L-Threonine -> L-2-Amino-3-oxobutanoate + H+ + NADH  (cytosol)
   Genes: k141_149_38 or k141_185_45